gapfilled_cpd00201_c0 (C-CoMP-STC/GEM-mit1002): Pyrimidine metabolism
Organism: an organism or community that the file does not name
71 reactions and 32 genes.
The model file names no subsystems; reactions are grouped by the subsystem or pathway that their identifiers have in BiGG, VMH, KEGG or MetaCyc, so a group may be only a fragment of its pathway.

- ATP + CMP + H+ <-> ADP + CDP in the cytosol. ATP:CMP phosphotransferase (EC 2.7.4.14, 2.7.4.25), encoded by 2105.
- H2O + CDP -> Phosphate + CMP + 2 H+ in the cytosol. CDP phosphohydrolase (EC 3.6.1.5, 3.6.1.6), encoded by 476.
- CDP + trdrd -> H2O + dCDP + trdox in the cytosol. 2'-Deoxycytidine diphosphate:oxidized-thioredoxin 2'-oxidoreductase (EC 1.17.4.1), encoded by 2111 or 2110.
- ATP + dCDP <-> ADP + dCTP in the cytosol. ATP:dCDP phosphotransferase (EC 2.7.4.6), encoded by 2695.
- dCTP + Cytidine <-> CMP + H+ + dCDP in the cytosol. dCTP:cytidine 5'-phosphotransferase (EC 2.7.1.48), encoded by 3386.
- ATP + H+ + dCMP <-> ADP + dCDP in the cytosol. ATP:dCMP phosphotransferase (EC 2.7.4.14, 2.7.4.25), encoded by 2105.
- Uridine + dCTP <-> H+ + UMP + dCDP in the cytosol. dCTP:uridine 5'-phosphotransferase (EC 2.7.1.48), encoded by 3386.
- dATP + Uridine <-> H+ + UMP + dADP in the cytosol. dATP:uridine 5'-phosphotransferase (EC 2.7.1.48), encoded by 3386.
- H2O + UMP -> Phosphate + Uridine in the cytosol. Uridine 5'-monophosphate phosphohydrolase (EC 3.1.3.5), encoded by 849 or 498 or 684.
- Uridine + TTP -> H+ + UMP + dTDP in the cytosol. dTTP:uridine 5'-phosphotransferase (EC 2.7.1.48), encoded by 3386.
- dGTP + Uridine <-> H+ + UMP + dGDP in the cytosol. dGTP:uridine 5'-phosphotransferase (EC 2.7.1.48), encoded by 3386.
- ATP + H+ + UMP <-> ADP + UDP in the cytosol. ATP:UMP phosphotransferase (EC 2.7.4.14, 2.7.4.22, 2.7.4.4), encoded by 980.
- Uridine + dUTP <-> H+ + UMP + dUDP in the cytosol. dUTP:uridine 5'-phosphotransferase (EC 2.7.1.48), encoded by 3386.
- ITP + Uridine <-> H+ + IDP + UMP in the cytosol. ITP:uridine 5'-phosphotransferase (EC 2.7.1.48), encoded by 3386.
- ITP + Cytidine <-> CMP + H+ + IDP in the cytosol. ITP:cytidine 5'-phosphotransferase (EC 2.7.1.48), encoded by 3386.
- dUTP + Cytidine <-> CMP + H+ + dUDP in the cytosol. dUTP:cytidine 5'-phosphotransferase (EC 2.7.1.48), encoded by 3386.
- ATP + dUDP <-> ADP + dUTP in the cytosol. ATP:dUDP phosphotransferase (EC 2.7.4.6), encoded by 2695.
- ATP + H+ + dUMP <-> ADP + dUDP in the cytosol. ATP:dUMP phosphotransferase (EC 2.7.4.4, 2.7.4.9), encoded by 1669.
- dGTP + Cytidine <-> CMP + H+ + dGDP in the cytosol. dGTP:cytidine 5'-phosphotransferase (EC 2.7.1.48), encoded by 3386.
- ATP + dTDP <-> ADP + TTP in the cytosol. ATP:dTDP phosphotransferase (EC 2.7.4.6), encoded by 2695.
- TTP + Cytidine -> CMP + H+ + dTDP in the cytosol. dTTP:cytidine 5'-phosphotransferase (EC 2.7.1.48), encoded by 3386.
- ATP + H+ + dTMP <-> ADP + dTDP in the cytosol. ATP:dTMP phosphotransferase (EC 2.7.4.12, 2.7.4.13, 2.7.4.9), encoded by 1669.
- UTP + Uridine -> UDP + H+ + UMP in the cytosol. UTP:uridine 5'-phosphotransferase (EC 2.7.1.48), encoded by 3386.
- GTP + Uridine -> GDP + H+ + UMP in the cytosol. GTP:uridine 5'-phosphotransferase (EC 2.7.1.48), encoded by 3386.
- ATP + Uridine -> ADP + H+ + UMP in the cytosol. ATP:uridine 5'-phosphotransferase (EC 2.7.1.48), encoded by 3386.
- H2O + Uridine <-> Uracil + D-Ribose in the cytosol. Uridine ribohydrolase (EC 3.2.2.3, 3.2.2.8), no gene assigned.
- Uracil + PRPP -> PPi + H+ + UMP in the cytosol. UMP:diphosphate phospho-alpha-D-ribosyltransferase (EC 2.4.2.9), encoded by 2792.
- O2 + Uracil + FMNH2 -> FMN + (2Z)-3-(carbamoylamino)prop-2-eneperoxoic acid in the cytosol. uracil,FMNH2:oxygen oxidoreductase (uracil hydroxylating, ring-opening) (EC 1.14.99.46), encoded by 3356.
- H2O + (2Z)-3-(carbamoylamino)prop-2-eneperoxoic acid <-> H+ + Carbamate + (2Z)-3-aminoprop-2-eneperoxoic acid in the cytosol. (Z)-3-ureidoacrylate-peracid amidohydrolase (EC 3.5.1.-, 3.5.1.110), encoded by 3355.
- H2O + (2Z)-3-(carbamoylamino)prop-2-enoate <-> H+ + Carbamate + (2Z)-3-aminoprop-2-enoate in the cytosol. Ureidoacrylate amidohydrolase (EC 3.5.1.110), encoded by 3355.
- (2Z)-3-aminoprop-2-enoate -> (2Z)-3-aminoprop-2-eneperoxoic acid in the cytosol. R09982, encoded by 3354.
- H2O + H+ + (2Z)-3-aminoprop-2-enoate -> NH3 + 3-Oxopropanoate in the cytosol. R09983 (EC 3.5.1.-), encoded by 3353.
- NADP + Hydracrylic acid <-> NADPH + H+ + 3-Oxopropanoate in the cytosol. 3-hydroxypropionate:NADP+ oxidoreductase (EC 1.1.1.-, 1.1.1.298), encoded by 3352.
- Phosphate + Uridine <-> Uracil + Ribose 1-phosphate in the cytosol. Uridine:phosphate alpha-D-ribosyltransferase (EC 2.4.2.2, 2.4.2.3), no gene assigned.
- NAD + Hydrouracil <-> NADH + H+ + Uracil in the cytosol. 5,6-Dihydrouracil:NAD+ oxidoreductase (EC 1.3.1.1), no gene assigned.
- NADP + Hydrouracil <-> NADPH + H+ + Uracil in the cytosol. 5,6-Dihydrouracil:NADP+ oxidoreductase (EC 1.3.1.2), no gene assigned.
- dATP + Cytidine <-> CMP + H+ + dADP in the cytosol. dATP:cytidine 5'-phosphotransferase (EC 2.7.1.48), encoded by 3386.
- H2O + H+ + dCTP -> NH3 + dUTP in the cytosol. dCTP aminohydrolase (EC 3.5.4.13), encoded by 2404.
- NADPH + H+ + trdox <-> NADP + trdrd in the cytosol. NADPH:oxidized-thioredoxin oxidoreductase (EC 1.6.4.5, 1.8.1.9), encoded by 1761.
- UDP + trdrd -> H2O + dUDP + trdox in the cytosol. 2'-Deoxyuridine 5'-diphosphate:oxidized-thioredoxin 2'-oxidoreductase (EC 1.17.4.1), encoded by 2111 or 2110.
- ATP + CDP <-> ADP + CTP in the cytosol. ATP:CDP phosphotransferase (EC 2.7.4.6), encoded by 2695.
- H2O + CTP + H+ -> NH3 + UTP in the cytosol. CTP aminohydrolase (EC 3.5.4.13), encoded by 2404.
- H2O + UTP -> PPi + 2 H+ + UMP in the cytosol. Uridine triphosphate pyrophosphohydrolase (EC 3.6.1.19, 3.6.1.8), encoded by 775.
- H2O + ATP + L-Glutamine + UTP -> ADP + Phosphate + L-Glutamate + CTP + 2 H+ in the cytosol. UTP:L-glutamine amido-ligase (ADP-forming) (EC 6.3.4.2), encoded by 928.
- H2O + CTP -> PPi + CMP + 2 H+ in the cytosol. CTP diphosphohydrolase (diphosphate-forming) (EC 3.6.1.-, 3.6.1.65, 3.6.1.8), encoded by 775.
- ATP + NH3 + UTP -> ADP + Phosphate + CTP + 2 H+ in the cytosol. UTP:ammonia ligase(ADP-forming) (EC 6.3.4.2), encoded by 928.
- UTP + Cytidine -> UDP + CMP + H+ in the cytosol. UTP:cytidine 5'-phosphotransferase (EC 2.7.1.48), encoded by 3386.
- ATP + UDP <-> ADP + UTP in the cytosol. ATP:UDP phosphotransferase (EC 2.7.4.6), encoded by 2695.
- ATP + 2'-Deoxy-5-hydroxymethylcytidine-5'-diphosphate -> ADP + 2'-Deoxy-5-hydroxymethylcytidine-5'-triphosphate in the cytosol. ATP:2'-deoxy-5-hydroxymethylcytidine-5'-diphosphate phosphotransferase (EC 2.7.4.6), encoded by 2695.
- H2O + dCMP -> Phosphate + Deoxycytidine in the cytosol. 2'-Deoxycytidine 5'-monophosphate phosphohydrolase (EC 3.1.3.-, 3.1.3.5), encoded by 684 or 849 or 498.
- H2O + H+ + Deoxycytidine -> NH3 + Deoxyuridine in the cytosol. Deoxycytidine aminohydrolase (EC 3.5.4.14, 3.5.4.5), encoded by 1839.
- ATP + Deoxyuridine -> ADP + H+ + dUMP in the cytosol. ATP:deoxyuridine 5'-phosphotransferase (EC 2.7.1.21), encoded by 2788.
- H2O + dUMP -> Phosphate + Deoxyuridine in the cytosol. 2'-Deoxyuridine 5'-monophosphate phosphohydrolase (EC 3.1.3.5), encoded by 684 or 849 or 498.
- 5-10-Methylenetetrahydrofolate + dUMP -> dTMP + Dihydrofolate in the cytosol. 5,10-Methylenetetrahydrofolate:dUMP C-methyltransferase (EC 2.1.1.45), encoded by 631.
- H2O + dTMP -> Phosphate + Thymidine in the cytosol. Thymidylate 5'-phosphohydrolase (EC 3.1.3.35, 3.1.3.5), encoded by 684 or 849 or 498.
- ATP + Thymidine -> ADP + H+ + dTMP in the cytosol. ATP:thymidine 5'-phosphotransferase (EC 2.7.1.21), encoded by 2788.
- Phosphate + Thymidine <-> Thymine + deoxyribose-1-phosphate in the cytosol. thymidine:phosphate deoxy-alpha-D-ribosyltransferase (EC 2.4.2.2, 2.4.2.4), no gene assigned.
- PRPP + Orotate -> PPi + H+ + Orotidylic acid in the cytosol. Orotidine-5'-phosphate:diphosphate phospho-alpha-D-ribosyl-transferase (EC 2.4.2.10), encoded by 3949.
- H+ + Orotidylic acid -> CO2 + UMP in the cytosol. orotidine-5'-phosphate carboxy-lyase (UMP-forming) (EC 4.1.1.23), encoded by 2099.
- H2O + S-Dihydroorotate <-> H+ + N-Carbamoyl-L-aspartate in the cytosol. (S)-Dihydroorotate amidohydrolase (EC 3.5.2.3), encoded by 3628.
- H2O + CMP -> Phosphate + Cytidine in the cytosol. Cytidine-5'-monophosphate phosphohydrolase (EC 3.1.3.5, 3.1.3.91), encoded by 849 or 498 or 684.
- GTP + Cytidine -> GDP + CMP + H+ in the cytosol. GTP:cytidine 5'-phosphotransferase (EC 2.7.1.-, 2.7.1.48), encoded by 3386.
- ATP + Cytidine -> ADP + CMP + H+ in the cytosol. ATP:cytidine 5'-phosphotransferase (EC 2.7.1.-, 2.7.1.213, 2.7.1.48), encoded by 3386.
- H2O + H+ + Cytidine -> NH3 + Uridine in the cytosol. Cytidine aminohydrolase (EC 3.5.4.5), encoded by 1839.
- H2O + UppppU -> UTP + H+ + UMP in the cytosol. P1,P4-bis(5'-uridyl)-tetraphosphate uridylohydrolase (EC 3.6.1.17), encoded by 723.
- H2O + UDP -> Phosphate + 2 H+ + UMP in the cytosol. UDP phosphohydrolase (EC 3.6.1.5, 3.6.1.6), encoded by 476.
- H2O + 2 ATP + L-Glutamine + H2CO3 -> 2 ADP + Phosphate + L-Glutamate + 2 H+ + Carbamoylphosphate in the cytosol. hydrogen-carbonate:L-glutamine amido-ligase (ADP-forming, carbamate-phosphorylating) (EC 6.3.5.5), encoded by 1414 and 1413.
- L-Aspartate + Carbamoylphosphate -> Phosphate + H+ + N-Carbamoyl-L-aspartate in the cytosol. Carbamoyl-phosphate:L-aspartate carbamoyltransferase (EC 2.1.3.2), encoded by 406.
- H2O + CMP <-> ribose-5-phosphate + Cytosine in the cytosol. Cytidine-5'-monophosphate phosphoribohydrolase (EC 3.2.2.10), encoded by 961.
- H2O + H+ + Cytosine -> NH3 + Uracil in the cytosol. Cytosine aminohydrolase (EC 3.5.4.1), no gene assigned.
- H2O + 2 H+ + 3-Ureidopropanoate -> CO2 + NH3 + beta-Alanine in the cytosol. N-Carbamoyl-beta-alanine amidohydrolase (EC 3.5.1.6), no gene assigned.

Genes: 2105, 2695, 3386, 684, 849, 498, 2099, 3949, 3628, 775, 2788, 476, 2792, 928, 406, 723, 2404, 1414, 1413, 1669, 1839, 961, 2111, 2110, 980, 1761, 631, 3352, 3355, 3354, 3356, 3353